AGORA2 Pseudomonas stutzeri 28a24: Glutamate metabolism
Organism: Pseudomonas stutzeri 28a24
9 reactions and 14 genes.
Reactions are grouped by the subsystem they have in other AGORA2 strains.

- D-Glutamate <-> L-glutamate in the cytoplasm. glutamate racemase (EC 5.1.1.3), encoded by Pseudomonas_stutzeri_28a24__.RAST.CDS.3327.
- 4-Aminobutanoate + 2-Oxoglutarate <-> L-glutamate + Succinic semialdehyde in the cytoplasm. 4-aminobutyrate transaminase (EC 2.6.1.19), encoded by Pseudomonas_stutzeri_28a24__.RAST.CDS.26 or Pseudomonas_stutzeri_28a24__.RAST.CDS.586.
- 2-Oxoglutarate + L-alanine <-> L-glutamate + Pyruvate in the cytoplasm. L-Alanine Transaminase (EC 2.6.1.2), no gene assigned.
- ATP + L-glutamate + Ammonium -> ADP + L-glutamine + H+ + phosphate in the cytoplasm. Glutamine Synthetase (EC 6.3.1.2), encoded by Pseudomonas_stutzeri_28a24__.RAST.CDS.4276 or Pseudomonas_stutzeri_28a24__.RAST.CDS.266.
- L-glutamine + H2O -> L-glutamate + Ammonium in the cytoplasm. glutaminase (EC 1.4.1.13, 1.4.7.1, 3.5.1.2, 3.5.1.38, 4.3.3.6, 6.3.4.2, 6.3.5.2, 6.3.5.4, 6.3.5.5), encoded by Pseudomonas_stutzeri_28a24__.RAST.CDS.233.
- L-glutamate + H2O + NAD+ -> 2-Oxoglutarate + H+ + NADH + Ammonium in the cytoplasm. glutamate dehydrogenase (NAD) (EC 1.4.1.4), encoded by Pseudomonas_stutzeri_28a24__.RAST.CDS.2647.
- 2 L-glutamate + NADP+ <-> 2-Oxoglutarate + L-glutamine + H+ + NADPH in the cytoplasm. L-Glutamate:NADP+ oxidoreductase (transaminating) (EC 1.4.1.13), encoded by (Pseudomonas_stutzeri_28a24__.RAST.CDS.3706 or Pseudomonas_stutzeri_28a24__.RAST.CDS.1913 or Pseudomonas_stutzeri_28a24__.RAST.CDS.520 or Pseudomonas_stutzeri_28a24__.RAST.CDS.1163) and Pseudomonas_stutzeri_28a24__.RAST.CDS.521.
- 1-Pyrroline-5-carboxylate + 2 H2O + NAD+ -> L-glutamate + H+ + NADH in the cytoplasm. 1-pyrroline-5-carboxylate dehydrogenase (EC 1.5.1.12), encoded by Pseudomonas_stutzeri_28a24__.RAST.CDS.2198 or Pseudomonas_stutzeri_28a24__.RAST.CDS.1138.
- L-Glutamate 5-semialdehyde + H2O + NAD+ -> L-glutamate + 2 H+ + NADH in the cytoplasm. 1-pyrroline-5-carboxylate dehydrogenase (EC 1.5.1.12), encoded by Pseudomonas_stutzeri_28a24__.RAST.CDS.1138 or Pseudomonas_stutzeri_28a24__.RAST.CDS.2198.